Organism: Campylobacter coli JV20
Category: Metabolite Pathway / Metabolic
Propagated by homology from SMP0000926

## Summary
The biosynthesis of phosphoribosyl pyrophosphate begins as a product of the pentose phosphate and D-ribose 5-phosphate interaction. When catalyzed with a phosphopentomutase, the product is a ribose 1-phosphate. Ribose 1-phosphate can interact spontaneously with ATP resulting in a release of hydrogen ion, ADP and a ribose 1,5-biphosphate. Ribose 1,5-biphosphate is then phosphorylated through a ribose 1,5-bisphosphokinase resulting in the release of ADP and phosphoribosyl pyrophosphate. Phosphoribosyl pyrophosphate will then participate in the purine nucleotides de novo biosynthesis pathway. Alternatively pentose phosphate and D-ribose 5-phosphate's interaction can be phosphorylated through an ATP driven ribose-phosphate diphosphokinase resulting in a release of a hydrogen ion, an AMP and a phosphoribosyl pyrophosphate which will again participate in the purine nucleotides de novo biosynthesis pathway.

Pathway: PRPP Biosynthesis (SMP0429540)